Fatty acid elongation in Bifidobacterium animalis subsp. lactis BLC1
Subsystem of Path2Models BMID000000142006, a genome-scale metabolic model of Bifidobacterium animalis subsp. lactis BLC1. It holds 1 reaction and 5 genes.
The model assigns no subsystems; reactions are grouped by the KEGG pathway of their KEGG reaction, so a group may be only a fragment of its pathway. Arrows are two-way because the pipeline did not curate directions.

1. Palmitoyl-CoA hydrolase, EC 3.1.2.2, 3.1.2.22
   H2O + palmitoyl-CoA <=> H(+) + palmitate + CoA  (intracellular)
   Genes: BLC1_0479 or BLC1_0651 or BLC1_0736 or BLC1_0863 or BLC1_1363